One subsystem of MGYG000308428.gff (ParkinsonLab/ChickenGIT_modeling), a genome-scale metabolic model of an organism or community that the file does not name: 11 reactions and 2 genes.

reaction | equation | compartment | EC | gene rule | PMID
Adenosine:phosphate alpha-D-ribosyltransferase | Phosphate + Adenosine <=> Ribose 1-phosphate + Adenine | cytosol | 2.4.2.1 | MGYG000308428_78_22804_22088 | -
Deoxyadenosine:orthophosphate ribosyltransferase | Phosphate + Deoxyadenosine <=> Adenine + deoxyribose-1-phosphate | cytosol | 2.4.2.1 | MGYG000308428_78_22804_22088 | -
Deoxyguanosine:orthophosphate ribosyltransferase | Phosphate + Deoxyguanosine <=> deoxyribose-1-phosphate + Guanine | cytosol | 2.4.2.2, 2.4.2.4 | MGYG000308428_25_2308_3618 or MGYG000308428_78_22804_22088 | -
guanosine:phosphate alpha-D-ribosyltransferase | Phosphate + Guanosine <=> Ribose 1-phosphate + Guanine | cytosol | 2.4.2.1 | MGYG000308428_78_22804_22088 | -
inosine:phosphate alpha-D-ribosyltransferase | Phosphate + Inosine <=> Ribose 1-phosphate + HYXN | cytosol | 2.4.2.1 | MGYG000308428_78_22804_22088 | -
Deoxyinosine:orthophosphate ribosyltransferase | Phosphate + Deoxyinosine <=> deoxyribose-1-phosphate + HYXN | cytosol | 2.4.2.2, 2.4.2.4 | MGYG000308428_25_2308_3618 or MGYG000308428_78_22804_22088 | -
deoxyuridine:orthophosphate 2-deoxy-D-ribosyltransferase | Phosphate + Deoxyuridine <=> Uracil + deoxyribose-1-phosphate | cytosol | 2.4.2.2, 2.4.2.4 | MGYG000308428_25_2308_3618 or MGYG000308428_78_22804_22088 | -
purine-nucleoside:phosphate ribosyltransferase | Phosphate + Nebularine <=> Ribose 1-phosphate + Purine | cytosol | 2.4.2.1 | MGYG000308428_78_22804_22088 | -
N-Ribosylnicotinamide:orthophosphate ribosyltransferase | Phosphate + N-Ribosylnicotinamide => H+ + Ribose 1-phosphate + Nicotinamide | cytosol | 2.4.2.1 | MGYG000308428_78_22804_22088 | -
Nicotinate D-ribonucleoside:orthophosphate ribosyltransferase | Phosphate + Nicotinate D-ribonucleoside => H+ + Ribose 1-phosphate + Niacin | cytosol | 2.4.2.1 | MGYG000308428_78_22804_22088 | -
Xanthosine:orthophosphate ribosyltransferase | Phosphate + Xanthosine => Ribose 1-phosphate + XAN | cytosol | 2.4.2.1 | MGYG000308428_78_22804_22088 | -

Genes: MGYG000308428_78_22804_22088, MGYG000308428_25_2308_3618

Subsystem: adenine and adenosine salvage III